Thiamine metabolism in Thermodesulfobacterium commune DSM 2178
Subsystem of KBase model GCF_000734015.1, a genome-scale metabolic model of Thermodesulfobacterium commune DSM 2178. It holds 5 reactions and 4 genes.
The model file names no subsystems; reactions are grouped by the subsystem or pathway that their identifiers have in BiGG, VMH, KEGG or MetaCyc, so a group may be only a fragment of its pathway.

- ATP + Toxopyrimidine ⇌ ADP + H+ + 4-Amino-5-phosphomethyl-2-methylpyrimidine in the cytosol. ATP:4-amino-5-hydroxymethyl-2-methylpyrimidine 5-phosphotransferase (EC 2.7.1.49), encoded by HL41_RS03945.
- ATP + H+ + 4-Amino-5-phosphomethyl-2-methylpyrimidine ⇌ ADP + 4-Amino-2-methyl-5-diphosphomethylpyrimidine in the cytosol. ATP:4-amino-2-methyl-5-phosphomethylpyrimidine phosphotransferase (EC 2.7.4.7), encoded by HL41_RS03945.
- 4-Methyl-5--2-phosphoethyl-thiazole + 4-Amino-2-methyl-5-diphosphomethylpyrimidine ⇌ PPi + Thiamine phosphate in the cytosol. 2-methyl-4-amino-5-hydroxymethylpyrimidine-diphosphate:4-methyl-5-(2-phosphoethyl)-thiazole 2-methyl-4-aminopyridine-5-methenyltransferase (EC 2.5.1.3), encoded by HL41_RS06945.
- ATP + H+ + Thiamine phosphate ⇌ ADP + TPP in the cytosol. ATP:thiamin-phosphate phosphotransferase (EC 2.7.4.16), encoded by HL41_RS03435.
- Pyruvate + H+ + Glyceraldehyde3-phosphate → CO2 + 1-deoxy-D-xylulose5-phosphate in the cytosol. 1-Deoxy-D-xylulose-5-phosphate pyruvate-lyase (carboxylating) (EC 2.2.1.7), encoded by HL41_RS01245.